Pathway: Nucleotide metabolism - Methyloprofundus sp. INp10_methR40d
KEGG pathway mein01232
Organism: Methyloprofundus sp. INp10_methR40d (Prokaryotes > Bacteria > other Gammaproteobacteria > Methyloprofundus)
Derived from the reference map by orthology, which does not show that the pathway is active here.
Class: Pathway map

## Guanine ribonucleotide biosynthesis, IMP => GDP,GTP (module M00050, complete in this genome)
1) IMP => Xanthosine 5'-phosphate. IMP + NAD+ + H2O <=> Xanthosine 5'-phosphate + NADH + H+ (R01130, EC 1.1.1.205). Catalysed by IMP dehydrogenase: methR_P0315.
2) Xanthosine 5'-phosphate => GMP. ATP + Xanthosine 5'-phosphate + Ammonia <=> AMP + Diphosphate + GMP (R01230, EC 6.3.5.2). Catalysed by GMP synthase (glutamine-hydrolysing): methR_P0316. Alternatively: ATP + Xanthosine 5'-phosphate + L-Glutamine + H2O <=> AMP + Diphosphate + GMP + L-Glutamate (R01231, EC 6.3.5.2). Catalysed by GMP synthase (glutamine-hydrolysing): methR_P0316.
3) GMP <=> GDP. ATP + GMP <=> ADP + GDP (R00332, EC 2.7.4.8). Catalysed by guanylate kinase: methR_P3551.
4) GDP <=> GTP. ATP + GDP <=> ADP + GTP (R00330, EC 2.7.4.6). Catalysed by nucleoside-diphosphate kinase: methR_P3205.

## Pyrimidine ribonucleotide biosynthesis, UMP => UDP/UTP,CDP/CTP (module M00052, complete in this genome)
1) UMP <=> UDP. ATP + UMP <=> ADP + UDP (R00158, EC 2.7.4.22). Catalysed by uridylate kinase: methR_P3294.
2) UDP <=> UTP. ATP + UDP <=> ADP + UTP (R00156, EC 2.7.4.6). Catalysed by nucleoside-diphosphate kinase: methR_P3205.
3) UTP => CTP. ATP + UTP + Ammonia <=> ADP + Orthophosphate + CTP (R00571, EC 6.3.4.2). Catalysed by CTP synthase: methR_P2659. Alternatively: ATP + UTP + L-Glutamine + H2O <=> ADP + Orthophosphate + CTP + L-Glutamate (R00573, EC 6.3.4.2). Catalysed by CTP synthase: methR_P2659.
4) CTP <=> CDP. ATP + CDP <=> ADP + CTP (R00570, EC 2.7.4.6). Catalysed by nucleoside-diphosphate kinase: methR_P3205.

## Adenine ribonucleotide biosynthesis, IMP => ADP,ATP (module M00049, complete in this genome)
1) IMP => N6-(1,2-Dicarboxyethyl)-AMP. GTP + IMP + L-Aspartate <=> GDP + Orthophosphate + N6-(1,2-Dicarboxyethyl)-AMP (R01135, EC 6.3.4.4). Catalysed by adenylosuccinate synthase: methR_P0685.
2) N6-(1,2-Dicarboxyethyl)-AMP => AMP. N6-(1,2-Dicarboxyethyl)-AMP <=> Fumarate + AMP (R01083, EC 4.3.2.2). Catalysed by adenylosuccinate lyase: methR_P1766.
3) AMP <=> ADP. ATP + AMP <=> 2 ADP (R00127, EC 2.7.4.3). Catalysed by adenylate kinase: methR_P1398.
4) ADP <=> ATP. ATP + NDP <=> ADP + Nucleoside triphosphate (R00331, EC 2.7.4.6). Catalysed by nucleoside-diphosphate kinase: methR_P3205.

## Deoxyribonucleotide biosynthesis, ADP/GDP/CDP/UDP => dATP/dGTP/dCTP/dUTP (module M00053, partly present)
1) ADP => dADP. dADP + Thioredoxin disulfide + H2O <=> Thioredoxin + ADP (R02017, EC 1.17.4.1). Catalysed by ribonucleoside-diphosphate reductase alpha chain: methR_P3754.
2) dADP <=> dATP. ATP + dADP <=> ADP + dATP (R01137, EC 2.7.4.6). Catalysed by nucleoside-diphosphate kinase: methR_P3205.
3) New starting compound: GDP => dGDP. dGDP + Thioredoxin disulfide + H2O <=> GDP + Thioredoxin (R02019, EC 1.17.4.1). Catalysed by ribonucleoside-diphosphate reductase alpha chain: methR_P3754.
4) dGDP <=> dGTP. ATP + dGDP <=> ADP + dGTP (R01857, EC 2.7.4.6). Catalysed by nucleoside-diphosphate kinase: methR_P3205.
5) New starting compound: CDP => dCDP. dCDP + Thioredoxin disulfide + H2O <=> Thioredoxin + CDP (R02024, EC 1.17.4.1). Catalysed by ribonucleoside-diphosphate reductase alpha chain: methR_P3754.
6) dCDP <=> dCTP. ATP + dCDP <=> ADP + dCTP (R02326, EC 2.7.4.6). Catalysed by nucleoside-diphosphate kinase: methR_P3205.
7) New starting compound: UDP <=> dUDP. dUDP + Thioredoxin disulfide + H2O <=> Thioredoxin + UDP (R02018, EC 1.17.4.1). Catalysed by ribonucleoside-diphosphate reductase alpha chain: methR_P3754.
8) dUDP <=> dUTP. ATP + dUDP <=> ADP + dUTP (R02331, EC 2.7.4.6). Catalysed by nucleoside-diphosphate kinase: methR_P3205.

## Pyrimidine deoxyribonucleotide biosynthesis, UDP => dTTP (module M00938, partly present)
1) UDP <=> dUDP. Reaction R02018 (methR_P3754), as in step 7 of module M00053.
2) dUDP <=> dUTP. Reaction R02331 (methR_P3205), as in step 8 of module M00053.
3) dUTP => dUMP. dUTP + H2O <=> dUMP + Diphosphate (R02100, EC 3.6.1.23). Catalysed by dUTP diphosphatase: methR_P3846.
4) dUMP => dTMP. dUMP + 5,10-Methylenetetrahydrofolate <=> Dihydrofolate + dTMP (R02101, EC 2.1.1.45). Catalysed by thymidylate synthase: methR_P3697.
5) dTMP => dTDP. ATP + dTMP <=> ADP + dTDP (R02094, EC 2.7.4.9). Catalysed by dTMP kinase: methR_P2503.
6) dTDP <=> dTTP. ATP + dTDP <=> ADP + dTTP (R02093, EC 2.7.4.6). Catalysed by nucleoside-diphosphate kinase: methR_P3205.

## Adenine ribonucleotide degradation, AMP => Urate (module M00958, partly present)
1) AMP => IMP. Reaction R00181. No gene is listed for this step.
2) IMP => Inosine. IMP + H2O <=> Inosine + Orthophosphate (R01126, EC 3.1.3.5, 3.1.3.-). Catalysed by 5'-nucleotidase: methR_P2311; 5'/3'-nucleotidase: methR_P0643; GMP/IMP 5'-nucleotidase: methR_P3766.
3) From the substrate of step 1: AMP => Adenosine. AMP + H2O <=> Adenosine + Orthophosphate (R00183, EC 3.1.3.5). Catalysed by 5'-nucleotidase: methR_P2311; 5'/3'-nucleotidase: methR_P0643.
4) Adenosine => Inosine. Adenosine + H2O <=> Inosine + Ammonia (R01560, EC 3.5.4.4). Catalysed by purine-nucleoside/S-methyl-5'-thioadenosine phosphorylase / adenosine deaminase: methR_P0026.
5) Inosine <=> Hypoxanthine. Inosine + Orthophosphate <=> Hypoxanthine + alpha-D-Ribose 1-phosphate (R01863, EC 2.4.2.1). Catalysed by purine-nucleoside/S-methyl-5'-thioadenosine phosphorylase / adenosine deaminase: methR_P0026; purine/pyrimidine-nucleoside phosphorylase: methR_P2538.
6) Hypoxanthine => Xanthine. Reaction R01768 or R01769. No gene is listed for this step.
7) Xanthine => Urate. Reaction R02103 or R02107. No gene is listed for this step.

## Guanine ribonucleotide degradation, GMP => Urate (module M00959, partly present)
1) GMP => Guanosine. GMP + H2O <=> Guanosine + Orthophosphate (R01227, EC 3.1.3.5, 3.1.3.-). Catalysed by 5'-nucleotidase: methR_P2311; 5'/3'-nucleotidase: methR_P0643; GMP/IMP 5'-nucleotidase: methR_P3766.
2) Guanosine <=> Guanine. Guanosine + Orthophosphate <=> Guanine + alpha-D-Ribose 1-phosphate (R02147, EC 2.4.2.1). Catalysed by purine-nucleoside/S-methyl-5'-thioadenosine phosphorylase / adenosine deaminase: methR_P0026; purine/pyrimidine-nucleoside phosphorylase: methR_P2538.
3) Guanine => Xanthine. Guanine + H2O <=> Xanthine + Ammonia (R01676, EC 3.5.4.3). Catalysed by guanine deaminase: methR_P0446.
4) Xanthine => Urate. Reaction R02103 or R02107. No gene is listed for this step.

## Further reactions
- Adenine <=> AMP. AMP + Diphosphate <=> Adenine + 5-Phospho-alpha-D-ribose 1-diphosphate (R00190, EC 2.4.2.7). Catalysed by adenine phosphoribosyltransferase: methR_P0928.
- Adenine => Hypoxanthine. Adenine + H2O <=> Hypoxanthine + Ammonia (R01244, EC 3.5.4.2). Catalysed by adenine deaminase: methR_P3525.
- Hypoxanthine => IMP. IMP + Diphosphate <=> Hypoxanthine + 5-Phospho-alpha-D-ribose 1-diphosphate (R01132, EC 2.4.2.8). Catalysed by hypoxanthine phosphoribosyltransferase: methR_P3531.
- dGMP => Deoxyguanosine. dGMP + H2O <=> Deoxyguanosine + Orthophosphate (R01968, EC 3.1.3.5, 3.1.3.89). Catalysed by 5'-nucleotidase: methR_P2311; 5'/3'-nucleotidase: methR_P0643; 5'-deoxynucleotidase: methR_P3713.
- Guanine => GMP. GMP + Diphosphate <=> Guanine + 5-Phospho-alpha-D-ribose 1-diphosphate (R01229, EC 2.4.2.8). Catalysed by hypoxanthine phosphoribosyltransferase: methR_P3531.
- dGMP <=> dGDP. ATP + dGMP <=> ADP + dGDP (R02090, EC 2.7.4.8). Catalysed by guanylate kinase: methR_P3551.
- Cytosine => Uracil. Cytosine + H2O <=> Uracil + Ammonia (R00974, EC 3.5.4.1). Catalysed by cytosine/creatinine deaminase: methR_P2733.
- Uracil => UMP. UMP + Diphosphate <=> Uracil + 5-Phospho-alpha-D-ribose 1-diphosphate (R00966, EC 2.4.2.9). Catalysed by pyrimidine operon attenuation protein / uracil phosphoribosyltransferase: methR_P3803.
- UMP => Uridine. UMP + H2O <=> Uridine + Orthophosphate (R00963, EC 3.1.3.5). Catalysed by 5'-nucleotidase: methR_P2311; 5'/3'-nucleotidase: methR_P0643.
- Uridine <=> Uracil. Uridine + Orthophosphate <=> Uracil + alpha-D-Ribose 1-phosphate (R01876, EC 2.4.2.2). Catalysed by purine/pyrimidine-nucleoside phosphorylase: methR_P2538.
- CMP => Cytidine. CMP + H2O <=> Cytidine + Orthophosphate (R00511, EC 3.1.3.5). Catalysed by 5'-nucleotidase: methR_P2311; 5'/3'-nucleotidase: methR_P0643.
- Cytidine <=> Cytosine. Cytidine + Orthophosphate <=> Cytosine + alpha-D-Ribose 1-phosphate (R02296, EC 2.4.2.2). Catalysed by purine/pyrimidine-nucleoside phosphorylase: methR_P2538.
- dUMP => dUDP. ATP + dUMP <=> ADP + dUDP (R02098, EC 2.7.4.9). Catalysed by dTMP kinase: methR_P2503.
- dUMP => Deoxyuridine. dUMP + H2O <=> Deoxyuridine + Orthophosphate (R02102, EC 3.1.3.5, 3.1.3.89). Catalysed by 5'-nucleotidase: methR_P2311; 5'/3'-nucleotidase: methR_P0643; 5'-deoxynucleotidase: methR_P3713.
- dCMP => Deoxycytidine. dCMP + H2O <=> Deoxycytidine + Orthophosphate (R01664, EC 3.1.3.5, 3.1.3.89). Catalysed by 5'-nucleotidase: methR_P2311; 5'/3'-nucleotidase: methR_P0643; 5'-deoxynucleotidase: methR_P3713.
- dCTP => dUTP. dCTP + H2O <=> dUTP + Ammonia (R02325, EC 3.5.4.13). Catalysed by dCTP deaminase: methR_P2876.
- dTMP => Thymidine. dTMP + H2O <=> Thymidine + Orthophosphate (R01569, EC 3.1.3.5, 3.1.3.89). Catalysed by 5'-nucleotidase: methR_P2311; 5'/3'-nucleotidase: methR_P0643; 5'-deoxynucleotidase: methR_P3713.
- Thymidine <=> Thymine. Thymidine + Orthophosphate <=> Thymine + 2-Deoxy-D-ribose 1-phosphate (R01570, EC 2.4.2.2, 2.4.2.4). Catalysed by thymidine phosphorylase: methR_P2144; purine/pyrimidine-nucleoside phosphorylase: methR_P2538.
- dTTP => dTMP. dTTP + H2O <=> dTMP + Diphosphate (R11323, EC 3.6.1.9, 3.6.1.-). Catalysed by nucleoside triphosphate diphosphatase: methR_P2539; nucleoside triphosphate pyrophosphatase: methR_P1663.
- Adenosine <=> AMP. ATP + Adenosine <=> ADP + AMP (R00185, EC 2.7.1.20). Catalysed by adenosine kinase: methR_P2088.
- Adenosine <=> Adenine. Adenosine + Orthophosphate <=> Adenine + alpha-D-Ribose 1-phosphate (R01561, EC 2.4.2.1). Catalysed by purine-nucleoside/S-methyl-5'-thioadenosine phosphorylase / adenosine deaminase: methR_P0026; purine/pyrimidine-nucleoside phosphorylase: methR_P2538.
- Xanthine => Xanthosine 5'-phosphate. Xanthosine 5'-phosphate + Diphosphate <=> Xanthine + 5-Phospho-alpha-D-ribose 1-diphosphate (R02142, EC 2.4.2.8). Catalysed by hypoxanthine phosphoribosyltransferase: methR_P3531.
- Xanthosine 5'-phosphate => Xanthosine. Xanthosine 5'-phosphate + H2O <=> Xanthosine + Orthophosphate (R02719, EC 3.1.3.5). Catalysed by 5'-nucleotidase: methR_P2311; 5'/3'-nucleotidase: methR_P0643.
- Xanthosine <=> Xanthine. Xanthosine + Orthophosphate <=> Xanthine + alpha-D-Ribose 1-phosphate (R02297, EC 2.4.2.1). Catalysed by purine/pyrimidine-nucleoside phosphorylase: methR_P2538.
- ATP => AMP. ATP + H2O <=> AMP + Diphosphate (R00087, EC 3.6.1.9). Catalysed by nucleoside triphosphate diphosphatase: methR_P2539.
- GTP => GMP. GTP + H2O <=> GMP + Diphosphate (R00426, EC 3.6.1.9). Catalysed by nucleoside triphosphate diphosphatase: methR_P2539.
- UTP => UMP. UTP + H2O <=> UMP + Diphosphate (R00662, EC 3.6.1.9, 3.6.1.-). Catalysed by nucleoside triphosphate diphosphatase: methR_P2539; nucleoside triphosphate pyrophosphatase: methR_P1663; UTP pyrophosphatase: methR_P3386.
- CTP => CMP. CTP + H2O <=> CMP + Diphosphate (R00515, EC 3.6.1.9, 3.6.1.-). Catalysed by nucleoside triphosphate diphosphatase: methR_P2539; nucleoside triphosphate pyrophosphatase: methR_P1663.
- XTP => Xanthosine 5'-phosphate. XTP + H2O <=> Xanthosine 5'-phosphate + Diphosphate (R02720, EC 3.6.1.66). Catalysed by XTP/dITP diphosphohydrolase: methR_P2948.
- dIDP <=> dITP. ATP + dIDP <=> ADP + dITP (R03530, EC 2.7.4.6). Catalysed by nucleoside-diphosphate kinase: methR_P3205.
- dITP => 2'-Deoxyinosine 5'-phosphate. dITP + H2O <=> 2'-Deoxyinosine 5'-phosphate + Diphosphate (R03531, EC 3.6.1.66). Catalysed by XTP/dITP diphosphohydrolase: methR_P2948.
- 2'-Deoxyinosine 5'-phosphate => Deoxyinosine. 2'-Deoxyinosine 5'-phosphate + H2O <=> Deoxyinosine + Orthophosphate (R12958, EC 3.1.3.5, 3.1.3.89). Catalysed by 5'-nucleotidase: methR_P2311; 5'/3'-nucleotidase: methR_P0643; 5'-deoxynucleotidase: methR_P3713.
- IDP <=> ITP. ATP + IDP <=> ADP + ITP (R00722, EC 2.7.4.6). Catalysed by nucleoside-diphosphate kinase: methR_P3205.
- dAMP <=> dADP. ATP + dAMP <=> ADP + dADP (R01547, EC 2.7.4.3). Catalysed by adenylate kinase: methR_P1398.
- dAMP => Deoxyadenosine. dAMP + H2O <=> Deoxyadenosine + Orthophosphate (R02088, EC 3.1.3.5, 3.1.3.89). Catalysed by 5'-nucleotidase: methR_P2311; 5'/3'-nucleotidase: methR_P0643; 5'-deoxynucleotidase: methR_P3713.

## Modules complete in this genome
- Adenine ribonucleotide biosynthesis, IMP => ADP,ATP (M00049)
- Guanine ribonucleotide biosynthesis, IMP => GDP,GTP (M00050)
- Pyrimidine ribonucleotide biosynthesis, UMP => UDP/UTP,CDP/CTP (M00052)
